Cardiolipin Biosynthesis CL(i-12:0/i-16:0/a-15:0/a-15:0) (SMP0052393, PW053301)

Organism: Homo sapiens
Category: Disease

Description
Cardiolipin (CL) is an important component of the inner mitochondrial membrane where it constitutes about 20% of the total lipid composition. It is essential for the optimal function of numerous enzymes that are involved in mitochondrial energy metabolism. (Wikipedia) Cardiolipin biosynthesis occurs mainly in the mitochondria, but there also exists an alternative synthesis route for CDP-diacylglycerol that takes place in the endoplasmic reticulum. This second route may supplement this pathway. All membrane-localized enzymes are coloured dark green in the image. First, dihydroxyacetone phosphate (or glycerone phosphate) from glycolysis is used by the cytosolic enzyme glycerol-3-phosphate dehydrogenase [NAD(+)] to synthesize sn-glycerol 3-phosphate. Second, the mitochondrial outer membrane enzyme glycerol-3-phosphate acyltransferase esterifies an acyl-group to the sn-1 position of sn-glycerol 3-phosphate to form 1-acyl-sn-glycerol 3-phosphate (lysophosphatidic acid or LPA). Third, the enzyme 1-acyl-sn-glycerol-3-phosphate acyltransferase converts LPA into phosphatidic acid (PA or 1,2-diacyl-sn-glycerol 3-phosphate) by esterifying an acyl-group to the sn-2 position of the glycerol backbone. PA is then transferred to the inner mitochondrial membrane to continue cardiolipin synthesis. Fourth, magnesium-dependent phosphatidate cytidylyltransferase catalyzes the conversion of PA into CDP-diacylglycerol. Fifth, CDP-diacylglycerol--glycerol-3-phosphate 3-phosphatidyltransferase synthesizes phosphatidylglycerophosphate (PGP). Sixth, phosphatidylglycerophosphatase and protein-tyrosine phosphatase dephosphorylates PGP to form phosphatidylglycerol (PG). Last, cardiolipin synthase catalyzes the synthesis of cardiolipin by transferring a phosphatidyl group from a second CDP-diacylglycerol to PG. It requires a divalent metal cation cofactor. Newly synthesized cardiolipins undergo remodeling, a process carried out by the enzyme tafazzin. A mutated tafazzin gene disrupts this post-synthetic remodeling and causes Barth syndrome (BTHS), an X-linked human disease (PMID: 16973164). BTHS patients seem to lack acyl specificity and consequently, many potential cardiolipin species can exist (PMID: 16226238).

Reactions
1. NADH + Dihydroxyacetone phosphate + Hydrogen Ion => NAD + Glycerol 3-phosphate; enzyme: Glycerol-3-phosphate dehydrogenase [NAD(+)], cytoplasmic (GPD1)
2. Isododecanoyl-CoA + Glycerol 3-phosphate => Coenzyme A + LPA(i-12:0/0:0); enzyme: Glycerol-3-phosphate acyltransferase 1, mitochondrial (GPAM)
3. LPA(i-12:0/0:0) + Isohexadecanoyl-CoA => Coenzyme A + PA(i-12:0/i-16:0); enzyme: 1-acyl-sn-glycerol-3-phosphate acyltransferase epsilon (AGPAT5)
4. Cytidine triphosphate + PA(i-12:0/i-16:0) => CDP-DG(i-12:0/i-16:0) + Pyrophosphate; enzyme: Phosphatidate cytidylyltransferase 2 (CDS2); EC 2.7.7.41
5. CDP-DG(i-12:0/i-16:0) + Glycerol 3-phosphate => Cytidine monophosphate + PGP(i-12:0/i-16:0); enzyme: CDP-diacylglycerol--glycerol-3-phosphate 3-phosphatidyltransferase, mitochondrial (PGS1); EC 2.7.8.5
6. Water + PGP(i-12:0/i-16:0) => PG(i-12:0/i-16:0) + Phosphate; enzyme: Phosphatidylglycerophosphatase and protein-tyrosine phosphatase 1 (PTPMT1)
7. CDP-DG(a-15:0/a-15:0) + PG(i-12:0/i-16:0) => Cytidine monophosphate + CL(i-12:0/i-16:0/a-15:0/a-15:0); enzyme: Cardiolipin synthase (CRLS1)

Linked pathways
Glycolysis via Dihydroxyacetone phosphate

Proteins
Phosphatidate cytidylyltransferase 2 (CDS2, O95674); Cardiolipin synthase (CRLS1, Q9UJA2); CDP-diacylglycerol--glycerol-3-phosphate 3-phosphatidyltransferase, mitochondrial (PGS1, Q32NB8); Glycerol-3-phosphate acyltransferase 1, mitochondrial (GPAM, Q9HCL2); Glycerol-3-phosphate dehydrogenase [NAD(+)], cytoplasmic (GPD1, P21695); Phosphatidylglycerophosphatase and protein-tyrosine phosphatase 1 (PTPMT1, Q8WUK0); 1-acyl-sn-glycerol-3-phosphate acyltransferase epsilon (AGPAT5, Q9NUQ2)

Metabolites
CDP-DG(a-15:0/a-15:0); CDP-DG(i-12:0/i-16:0); CL(i-12:0/i-16:0/a-15:0/a-15:0); Coenzyme A; Cytidine monophosphate; Cytidine triphosphate; Dihydroxyacetone phosphate; Glycerol 3-phosphate; Hydrogen Ion; Isododecanoyl-CoA; Isohexadecanoyl-CoA; LPA(i-12:0/0:0); NAD; NADH; PA(i-12:0/i-16:0); PG(i-12:0/i-16:0); PGP(i-12:0/i-16:0); Phosphate; Pyrophosphate; Water

References
PMID 16678169, PMID 21173190, PMID 22409430, PMID 18238778, PMID 16460752, PMID 24549054, PMID 7772607, PMID 14702039, PMID 17974005